A KEGG organism pathway
Organism: Legionella pneumophila 2300/99 Alcoy (serogroup 1) (Prokaryotes > Bacteria > other Gammaproteobacteria > Legionella)
Projected from a reference pathway through KEGG orthologs, so not all of it need apply to this organism.

Reactions
* Sphingosine 1-phosphate => Ethanolamine phosphate. Sphingosine 1-phosphate <=> Ethanolamine phosphate + Hexadecenal (R06516, EC 4.1.2.27). Catalysed by sphinganine-1-phosphate aldolase: lpa_03118.
* Sphinganine 1-phosphate => Ethanolamine phosphate. Sphinganine 1-phosphate <=> Ethanolamine phosphate + Hexadecanal (R02464, EC 4.1.2.27). Catalysed by sphinganine-1-phosphate aldolase: lpa_03118.

Name of this pathway: Sphingolipid metabolism - Legionella pneumophila 2300/99 Alcoy (serogroup 1)
KEGG pathway lpa00600
Class: Metabolism > Lipid metabolism
